Path2Models BMID000000142720: Propanoate metabolism
Organism: Candidatus Carsonella ruddii HC isolate Thao2000
2 reactions and 2 genes.
The model assigns no subsystems; reactions are grouped by the KEGG pathway of their KEGG reaction, so a group may be only a fragment of its pathway. Arrows are two-way because the pipeline did not curate directions.

reaction | equation | compartment | EC | gene rule | PMID
MNXR4958_i: Succinate:CoA ligase (ADP-forming) | ADP + phosphate + succinyl-CoA(5-) <-> CoA + succinate(2-) + ATP | intracellular | 6.2.1.4, 6.2.1.5 | A353_RS00595 [A353_0130] or A353_RS00600 [A353_0131] | -
MNXR55927_i: Succinate:CoA ligase (GDP-forming) | H(+) + CoA + succinate(2-) + GTP <-> GDP(2-) + phosphate + succinyl-CoA(5-) | intracellular | 6.2.1.4 | A353_RS00595 [A353_0130] or A353_RS00600 [A353_0131] | -

Genes: A353_RS00595, A353_RS00600